Heme synthesis in Proteus mirabilis WGLW6
Subsystem of AGORA2 Proteus mirabilis WGLW6, a genome-scale metabolic model of Proteus mirabilis WGLW6, version 2.01. It holds 9 reactions and 9 genes.
Reactions are grouped by the subsystem they have in other AGORA2 strains.

reaction | equation | compartment | EC | gene rule | PMID
Ferrochelatase, Cytosol | Fe2+ + Protoporphyrin -> 2 H+ + Protoheme | cytoplasm | - | HMPREF1311_RS10405 | -
Heme O synthase | Farnesyl diphosphate + H2O + Protoheme -> Heme O + Diphosphate | cytoplasm | 2.5.1.- | HMPREF1311_RS00200 | -
glutamate-1-semialdehyde aminotransferase | L-Glutamate 1-semialdehyde <-> 5-Amino-4-oxopentanoate | cytoplasm | 5.4.3.8 | HMPREF1311_RS00680 | -
Porphobilinogen Synthase | 2 5-Amino-4-oxopentanoate -> 2 H2O + H+ + Porphobilinogen | cytoplasm | 4.2.1.24 | HMPREF1311_RS06995 | -
Hydroxymethylbilane Synthase | H2O + 4 Porphobilinogen -> Hydroxymethylbilane + 4 Ammonium | cytoplasm | 2.5.1.61, 4.3.1.8 | HMPREF1311_RS17055 | -
Uroporphyrinogen-Iii Synthase | Hydroxymethylbilane -> H2O + Uroporphyrinogen III | cytoplasm | 4.2.1.75 | WP_004249661.1 or HMPREF1311_RS17060 | -
Uroporphyrinogen Decarboxylase (Uroporphyrinogen Iii) | 4 H+ + Uroporphyrinogen III -> 4 CO2 + Coproporphyrinogen III | cytoplasm | 4.1.1.37 | HMPREF1311_RS13990 | -
Coproporphyrinogen Oxidase (O2 Required) | Coproporphyrinogen III + 2 H+ + O2 -> 2 CO2 + 2 H2O + Protoporphyrinogen IX | cytoplasm | 1.3.3.3 | HMPREF1311_RS08875 | -
uroporphyrinogen decarboxylase (uroporphyrinogen I) | UroporphyrinogenI + 4 H+ -> 4 CO2 + Coproporphyrinogen I | cytoplasm | 4.1.1.37 | HMPREF1311_RS13990 | -

Genes: HMPREF1311_RS08875, HMPREF1311_RS10405, HMPREF1311_RS00680, HMPREF1311_RS00200, HMPREF1311_RS17055, HMPREF1311_RS06995, WP_004249661.1, HMPREF1311_RS17060, HMPREF1311_RS13990